AGORA2 Bacteroides eggerthii 1 2 48FAA: Reactions with no subsystem
Organism: Bacteroides eggerthii 1 2 48FAA
10 reactions and 2 genes.

1. ATP synthase (four protons for one ATP), periplasmatic (ATPS4pp)
   ADP [cytosol] + 4 H+ [periplasm] + phosphate [cytosol] -> ATP [cytosol] + H2O [cytosol] + 3 H+ [cytosol]

2. cytochrome oxidase bd (ubiquinol-8: 2 protons), periplasmatic (CYTBDpp)
   2 H+ [cytosol] + 0.5 O2 [cytosol] + Ubiquinol-8 [cytosol] -> H2O [cytosol] + 2 H+ [periplasm] + Ubiquinone-8 [cytosol]

3. hydrogen:ferredoxin oxidoreductase (HYD4), EC 1.12.7.2
   Reduced ferredoxin -> Oxidized ferredoxin + Hydrogen  (cytosol)

4. hydrogenase (ubiquinone-8: 2 protons), periplasmatic (HYD1pp)
   Hydrogen [cytosol] + 2 H+ [cytosol] + Ubiquinone-8 [cytosol] -> 2 H+ [periplasm] + Ubiquinol-8 [cytosol]

5. NADH dehydrogenase (ubiquinone-8 ) (NADH5), EC 1.6.5.3
   H+ + NADH + Ubiquinone-8 -> NAD+ + Ubiquinol-8  (cytosol)
   Genes: 665953.3.peg.3489 or 665953.3.peg.458

6. NADH dehydrogenase (ubiquinone-8 & 3.5 protons), periplasmatic (NADH6pp)
   4.5 H+ [cytosol] + NADH [cytosol] + Ubiquinone-8 [cytosol] -> 3.5 H+ [periplasm] + NAD+ [cytosol] + Ubiquinol-8 [cytosol]

7. NADH dehydrogenase (demethylmenaquinone-8 & 0 protons) (NADH9), EC 1.6.5.3
   2-Demethylmenaquinone 8 + H+ + NADH -> 2-Demethylmenaquinol 8 + NAD+  (cytosol)
   Genes: 665953.3.peg.3489 or 665953.3.peg.458

8. biomass536
   0.0078094 acyl carrier protein + 0.029088 Peptidoglycan polymer (n subunits) + 0.50006 L-alanine + 0.0078094 S-Adenosyl-L-methionine + 0.28827 L-arginine + 0.23468 L-asparagine + 0.23468 L-aspartate + 40.1701 ATP + 0.0078094 calcium(2+) + 0.0078094 Chloride + 0.0078094 CoA + 0.0078094 Co2+ + 0.029088 core oligosaccharide lipid A + 0.12988 CTP + 0.0078094 Cu2+ + 0.08898 L-cysteine + 0.011747 dATP + 0.011747 dCTP + 0.011747 dGTP + DNA replication + 0.02504 dTDP-L-rhamnose + 0.011747 dTTP + 0.0078094 FAD + 0.0078094 Fe2+ + 0.0078094 Fe3+ + 0.25601 L-glutamine + 0.25601 L-glutamate + 0.5958 Glycine + 0.2091 GTP + 34.7965 H2O + 0.092623 L-histidine + 0.28255 L-isoleucine + 0.0078094 potassium + 0.02504 KDO(2)-lipid IV(A) with laurate + 0.43866 L-leucine + 0.33355 L-lysine + 0.14934 L-methionine + 0.0078094 magnesium + 0.0078094 Mn2+ + 0.0078094 NAD+ + 0.0078094 NADP+ + 0.18056 L-phenylalanine + 0.21543 L-proline + Protein biosynthesis + 0.0078094 Pyridoxal 5-phosphate + 0.0078094 Riboflavin + RNA transcription + 0.2097 L-serine + 0.0078094 sulfate + 0.24665 L-threonine + 0.055157 L-tryptophan + 0.13425 L-tyrosine + 0.029088 Undecaprenyl diphosphate + 0.14027 UTP + 0.4116 L-valine + 0.0078094 Zinc -> 0.029088 Peptidoglycan polymer (n-1 subunits) + 40 ADP + 0.0078094 apoprotein + Produced biomass + 40 H+ + 39.9922 phosphate + 0.6024 Diphosphate  (cytosol)

9. cytochrome oxidase bd (menaquinol-8: 2 protons), periplasmatic (CYTBD2pp)
   2 H+ [cytosol] + Menaquinol 8 [cytosol] + 0.5 O2 [cytosol] -> H2O [cytosol] + 2 H+ [periplasm] + Menaquinone 8 [cytosol]

10. NADH dehydrogenase (menaquinone-8 & 0 protons) (NADH10), EC 1.6.5.3
   H+ + Menaquinone 8 + NADH -> Menaquinol 8 + NAD+  (cytosol)
   Genes: 665953.3.peg.3489 or 665953.3.peg.458